One subsystem of Lactobacillus sp. HMSC25A02 (Tjmoutinho/Lactobacillus), a genome-scale metabolic model of Lactobacillus sp. HMSC25A02: 12 reactions and 5 genes.
The model file names no subsystems; reactions are grouped by the subsystem or pathway that their identifiers have in BiGG, VMH, KEGG or MetaCyc, so a group may be only a fragment of its pathway.

reaction | equation | compartment | EC | gene rule | PMID
[Acyl-carrier-protein] acetyltransferase | CoA + H+ + hexadecanoyl-acp <=> Palmitoyl-CoA + ACP | cytosol | - | 1581063_._3_._peg_._1869 | -
Malonyl-CoA:[acyl-carrier-protein] S-malonyltransferase | H+ + Malonyl-CoA + ACP <=> CoA + Malonyl-acyl-carrierprotein- | cytosol | 2.3.1.39, 2.3.1.85, 2.3.1.86 | 1581063_._3_._peg_._1869 | -
butyryl-[acyl-carrier protein]:malonyl-[acyl-carrier-protein] C-acyltransferase (decarboxylating) | Butyryl-ACP + Malonyl-acyl-carrierprotein- => CO2 + 3-Oxohexanoyl-[acp] + ACP | cytosol | 2.3.1.179, 2.3.1.180, 2.3.1.41 | 1581063_._3_._peg_._1867 and 1581063_._3_._peg_._1872 | -
acetyl-CoA:[acyl-carrier-protein] S-acetyltransferase | Acetyl-CoA + ACP <=> CoA + Acetyl-ACP | cytosol | 2.3.1.179, 2.3.1.180, 2.3.1.38 | 1581063_._3_._peg_._1867 and 1581063_._3_._peg_._1872 | -
Acyl-[acyl-carrier-protein]:malonyl-[acyl-carrier-protein] C-acyltransferase (decarboxylating) | Malonyl-acyl-carrierprotein- + Acetyl-ACP => CO2 + Acetoacetyl-ACP + ACP | cytosol | 2.3.1.179, 2.3.1.180, 2.3.1.41 | 1581063_._3_._peg_._1867 and 1581063_._3_._peg_._1872 | -
hexanoyl-[acyl-carrier protein]:malonyl-[acyl-carrier-protein] C-acyltransferase (decarboxylating) | H+ + Hexanoyl-ACP + Malonyl-acyl-carrierprotein- => CO2 + 3-oxooctanoyl-acp + ACP | cytosol | 2.3.1.179, 2.3.1.180, 2.3.1.41 | 1581063_._3_._peg_._1867 and 1581063_._3_._peg_._1872 | -
Decanoyl-[acyl-carrier protein]:malonyl-[acyl-carrier-protein] C-acyltransferase (decarboxylating) | Decanoyl-ACP + Malonyl-acyl-carrierprotein- => CO2 + 3-oxododecanoyl-acp + ACP | cytosol | 2.3.1.179, 2.3.1.180, 2.3.1.41 | 1581063_._3_._peg_._1867 and 1581063_._3_._peg_._1872 | -
dodecanoyl-[acyl-carrier-protein]:malonyl-[acyl-carrier-protein] C-acyltransferase (decarboxylating) | Dodecanoyl-ACP + Malonyl-acyl-carrierprotein- => CO2 + 3-oxotetradecanoyl-acp + ACP | cytosol | 2.3.1.179, 2.3.1.180, 2.3.1.41 | 1581063_._3_._peg_._1867 and 1581063_._3_._peg_._1872 | -
Tetradecanoyl-[acyl-carrier protein]:malonyl-[acyl-carrier-protein] C-acyltransferase (decarboxylating) | Myristoyl-ACP + Malonyl-acyl-carrierprotein- => CO2 + 3-oxohexadecanoyl-acp + ACP | cytosol | 2.3.1.179, 2.3.1.180, 2.3.1.41 | 1581063_._3_._peg_._1867 and 1581063_._3_._peg_._1872 | -
Octanoyl-[acyl-carrier protein]:malonyl-[acyl-carrier-protein] C-acyltransferase (decarboxylating) | Octanoyl-ACP + Malonyl-acyl-carrierprotein- => CO2 + 3-oxodecanoyl-acp + ACP | cytosol | 2.3.1.179, 2.3.1.180, 2.3.1.41 | 1581063_._3_._peg_._1867 and 1581063_._3_._peg_._1872 | -
Palmitate:CoA ligase (AMP-forming) | ATP + CoA + Palmitate => PPi + AMP + H+ + Palmitoyl-CoA | cytosol | 6.2.1.3 | 1581063_._3_._peg_._2583 | -
Acetyl-CoA:carbon-dioxide ligase (ADP-forming) | ATP + Acetyl-CoA + H2CO3 <=> ADP + Phosphate + H+ + Malonyl-CoA | cytosol | 6.4.1.2 | 1581063_._3_._peg_._2990 | -

Genes: 1581063_._3_._peg_._1867, 1581063_._3_._peg_._1872, 1581063_._3_._peg_._1869, 1581063_._3_._peg_._2583, 1581063_._3_._peg_._2990

Subsystem: Fatty acid biosynthesis